Glycerophospholipid metabolism in Bifidobacterium coryneforme LMG18911
Subsystem of EMBL GEMs Bifidobacterium coryneforme LMG18911, a genome-scale metabolic model of Bifidobacterium coryneforme LMG18911. It holds 28 reactions and 7 genes.
The model file names no subsystems; reactions are grouped by the subsystem or pathway that their identifiers have in BiGG, VMH, KEGG or MetaCyc, so a group may be only a fragment of its pathway.

- 2-Acyl-sn-glycero-3-phosphoethanolamine (n-C12:0) + ATP + Dodecanoate (n-C12:0) → AMP + Phosphatidylethanolamine (didodecanoyl, n-C12:0) + Diphosphate in the cytosol. 2-acyl-glycerophospho-ethanolamine acyltransferase (n-C12:0), no gene assigned.
- 2-Acyl-sn-glycero-3-phosphoethanolamine (n-C14:0) + ATP + Tetradecanoate (n-C14:0) → AMP + Phosphatidylethanolamine (ditetradecanoyl, n-C14:0) + Diphosphate in the cytosol. 2-acyl-glycerophospho-ethanolamine acyltransferase (n-C14:0), no gene assigned.
- 2-Acyl-sn-glycero-3-phosphoethanolamine (n-C16:1) + ATP + Hexadecenoate (n-C16:1) → AMP + Phosphatidylethanolamine (dihexadec-9enoyl, n-C16:1) + Diphosphate in the cytosol. 2-acyl-glycerophospho-ethanolamine acyltransferase (n-C16:1), no gene assigned.
- 2-Acyl-sn-glycero-3-phosphoethanolamine (n-C18:0) + ATP + Octadecanoate (n-C18:0) → AMP + Phosphatidylethanolamine (dioctadecanoyl, n-C18:0) + Diphosphate in the cytosol. 2-acyl-glycerophospho-ethanolamine acyltransferase (n-C18:0) (EC 2.3.1.40), no gene assigned.
- 2-Acyl-sn-glycero-3-phosphoethanolamine (n-C18:1) + ATP + Octadecenoate (n-C18:1) → AMP + Phosphatidylethanolamine (dioctadec-11-enoyl, n-C18:1) + Diphosphate in the cytosol. 2-acyl-glycerophospho-ethanolamine acyltransferase (n-C18:1), no gene assigned.
- 2-Acyl-sn-glycero-3-phosphoglycerol (n-C14:1) + H2O → Glycerophosphoglycerol + H+ + Tetradecenoate (n-C14:1) in the cytosol. Lysophospholipase L2 (2-acylglycerophosphoglycerol, n-C14:1), encoded by bcor_RS00360.
- Glycerophosphoglycerol + H2O → Glycerol + Glycerol 3-phosphate + H+ in the cytosol. Glycerophosphodiester phosphodiesterase (Glycerophosphoglycerol) (EC 3.1.4.46), encoded by bcor_RS06685.
- Glycerol 3-phosphate + Cis-tetradec-7-enoyl-[acyl-carrier protein] (n-C14:1) → 1-tetradec-7-enoyl-sn-glycerol 3-phosphate + Acyl carrier protein in the cytosol. Glycerol-3-phosphate acyltransferase (C14:1) (EC 2.3.1.15), no gene assigned.
- 1-tetradec-7-enoyl-sn-glycerol 3-phosphate + Cis-tetradec-7-enoyl-[acyl-carrier protein] (n-C14:1) → Acyl carrier protein + 1,2-ditetradec-7-enoyl-sn-glycerol 3-phosphate in the cytosol. 1-tetradec-7-enoyl-sn-glycerol 3-phosphate O-acyltransferase (n-C14:1) (EC 2.3.1.51), no gene assigned.
- CTP + H+ + 1,2-ditetradec-7-enoyl-sn-glycerol 3-phosphate → CDP-1,2-ditetradec-7-enoylglycerol + Diphosphate in the cytosol. CDP-diacylglycerol synthetase (n-C14:1) (EC 2.7.7.41), encoded by bcor_RS03015.
- CDP-1,2-ditetradec-7-enoylglycerol + Glycerol 3-phosphate → CMP + H+ + Phosphatidylglycerophosphate (ditetradec-7-enoyl, n-C14:1) in the cytosol. Phosphatidylglycerol synthase (n-C14:1), encoded by pgsA or bcor_RS03065.
- Glycerol 3-phosphate + Palmitoyl-ACP (n-C16:0ACP) → 1-hexadecanoyl-sn-glycerol 3-phosphate + Acyl carrier protein in the cytosol. Glycerol-3-phosphate acyltransferase (C16:0) (EC 2.3.1.15), no gene assigned.
- 1-hexadecanoyl-sn-glycerol 3-phosphate + Palmitoyl-ACP (n-C16:0ACP) → Acyl carrier protein + 1,2-dihexadecanoyl-sn-glycerol 3-phosphate in the cytosol. 1-hexadecanoyl-sn-glycerol 3-phosphate O-acyltransferase (n-C16:0) (EC 2.3.1.51), encoded by bcor_RS02610.
- CTP + H+ + 1,2-dihexadecanoyl-sn-glycerol 3-phosphate → CDP-1,2-dihexadecanoylglycerol + Diphosphate in the cytosol. CDP-diacylglycerol synthetase (n-C16:0) (EC 2.7.7.41), encoded by bcor_RS03015.
- CDP-1,2-dihexadecanoylglycerol + Glycerol 3-phosphate → CMP + H+ + Phosphatidylglycerophosphate (dihexadecanoyl, n-C16:0) in the cytosol. Phosphatidylglycerol synthase (n-C16:0) (EC 2.7.8.5), encoded by pgsA or bcor_RS03065.
- H2O + Phosphatidylglycerophosphate (dihexadecanoyl, n-C16:0) → Phosphatidylglycerol (dihexadecanoyl, n-C16:0) + Phosphate in the cytosol. Phosphatidylglycerol phosphate phosphatase (n-C16:0) (EC 3.1.3.27), no gene assigned.
- Glycerol 3-phosphate + NAD+ ⇌ Dihydroxyacetone phosphate + H+ + NADH in the cytosol. Glycerol-3-phosphate dehydrogenase (NAD) (EC 1.1.1.94), encoded by WP_033498264.1.
- 2-Acyl-sn-glycero-3-phosphoglycerol (n-C16:0) + H2O → Glycerophosphoglycerol + H+ + Hexadecanoate (n-C16:0) in the cytosol. Lysophospholipase L2 (2-acylglycerophosphoglycerol, n-C16:0), encoded by bcor_RS00360.
- 2-Acyl-sn-glycero-3-phosphoethanolamine (n-C16:0) + ATP + Hexadecanoate (n-C16:0) → AMP + Phosphatidylethanolamine (dihexadecanoyl, n-C16:0) + Diphosphate in the cytosol. 2-acyl-glycerophospho-ethanolamine acyltransferase (n-C16:0) (EC 2.3.1.40), no gene assigned.
- H2O + Phosphatidylglycerophosphate (ditetradec-7-enoyl, n-C14:1) → Phosphatidylglycerol (ditetradec-7-enoyl, n-C14:1) + Phosphate in the periplasm. Phosphatidylglycerol phosphate phosphatase (periplasm, n-C14:1), no gene assigned.
- H2O + Phosphatidylglycerol (ditetradec-7-enoyl, n-C14:1) → 2-Acyl-sn-glycero-3-phosphoglycerol (n-C14:1) + H+ + Tetradecenoate (n-C14:1) in the periplasm. Phospholipase A1 (phosphatidylglycerol, n-C14:1) (periplasm), no gene assigned.
- H2O + Phosphatidylethanolamine (didodecanoyl, n-C12:0) → 2-Acyl-sn-glycero-3-phosphoethanolamine (n-C12:0) + Dodecanoate (n-C12:0) + H+ in the periplasm. Phospholipase A1 (phosphatidylethanolamine, n-C12:0) (periplasm), no gene assigned.
- H2O + Phosphatidylethanolamine (ditetradecanoyl, n-C14:0) → 2-Acyl-sn-glycero-3-phosphoethanolamine (n-C14:0) + H+ + Tetradecanoate (n-C14:0) in the periplasm. Phospholipase A1 (phosphatidylethanolamine, n-C14:0) (periplasm), no gene assigned.
- H2O + Phosphatidylethanolamine (dihexadecanoyl, n-C16:0) → 2-Acyl-sn-glycero-3-phosphoethanolamine (n-C16:0) + H+ + Hexadecanoate (n-C16:0) in the periplasm. Phospholipase A1 (phosphatidylethanolamine, n-C16:0) (periplasm) (EC 3.1.1.32), no gene assigned.
- H2O + Phosphatidylethanolamine (dihexadec-9enoyl, n-C16:1) → 2-Acyl-sn-glycero-3-phosphoethanolamine (n-C16:1) + H+ + Hexadecenoate (n-C16:1) in the periplasm. Phospholipase A1 (phosphatidylethanolamine, n-C16:1) (periplasm), no gene assigned.
- H2O + Phosphatidylethanolamine (dioctadecanoyl, n-C18:0) → 2-Acyl-sn-glycero-3-phosphoethanolamine (n-C18:0) + H+ + Octadecanoate (n-C18:0) in the periplasm. Phospholipase A1 (phosphatidylethanolamine, n-C18:0) (periplasm) (EC 3.1.1.32), no gene assigned.
- H2O + Phosphatidylethanolamine (dioctadec-11-enoyl, n-C18:1) → 2-Acyl-sn-glycero-3-phosphoethanolamine (n-C18:1) + H+ + Octadecenoate (n-C18:1) in the periplasm. Phospholipase A1 (phosphatidylethanolamine, n-C18:1) (periplasm), no gene assigned.
- H2O + Phosphatidylglycerol (dihexadecanoyl, n-C16:0) → 2-Acyl-sn-glycero-3-phosphoglycerol (n-C16:0) + H+ + Hexadecanoate (n-C16:0) in the periplasm. Phospholipase A1 (phosphatidylglycerol, n-C16:0) (periplasm), no gene assigned.

Genes: bcor_RS02610, bcor_RS03015, WP_033498264.1, bcor_RS06685, bcor_RS00360, pgsA, bcor_RS03065